L_acidophilus_NCFM (cumbof/muODE): CDP-diacylglycerol biosynthesis II
Organism: an organism or community that the file does not name
34 reactions and 2 genes.

1. sn-Glycerol-3-phosphate:NAD+ 2-oxidoreductase (rxn00611_c0), EC 1.1.1.94
   H+ + NADH + Glycerone-phosphate -> NAD + Glycerol-3-phosphate  (cytosol)
   Genes: NC_006814_3_647

2. sn-Glycerol-3-phosphate:NADP+ 2-oxidoreductase (rxn00612_c0), EC 1.1.1.94
   H+ + NADPH + Glycerone-phosphate -> NADP + Glycerol-3-phosphate  (cytosol)
   Genes: NC_006814_3_647

3. Acyl-CoA:2-acyl-sn-glycerol-3-phosphate O-acyltransferase (rxn06141_c0), EC 2.3.1.51
   Acyl-CoA + 2-Acyl-sn-glycerol 3-phosphate -> H+ + CoA + 1,2-diacyl-sn-glycerol 3-phosphate  (cytosol)

4. CTP:phosphatidate cytidyltransferase (rxn06043_c0), EC 2.7.7.41
   CTP + 1,2-diacyl-sn-glycerol 3-phosphate <-> PPi + H+ + CDP-diacylglycerol  (cytosol)
   Genes: NC_006814_3_1194

5. 1-tetradecanoyl-sn-glycerol 3-phosphate O-acyltransferase (n-C12:0) (rxn08083_c0), EC 2.3.1.51
   H+ + Dodecanoyl-ACP + 1-dodecanoyl-sn-glycerol 3-phosphate -> ACP + 1,2-didodecanoyl-sn-glycerol 3-phosphate  (cytosol)

6. 1-tetradecanoyl-sn-glycerol 3-phosphate O-acyltransferase (n-C14:0) (rxn08084_c0), EC 2.3.1.51
   H+ + Myristoyl-ACP + 1-tetradecanoyl-sn-glycerol 3-phosphate <-> ACP + 1,2-ditetradecanoyl-sn-glycerol 3-phosphate  (cytosol)

7. CDP-diacylglycerol synthetase (n-C14:0) (rxn08307_c0), EC 2.7.7.41
   CTP + 1,2-ditetradecanoyl-sn-glycerol 3-phosphate -> PPi + H+ + CDP-1,2-ditetradecanoylglycerol  (cytosol)
   Genes: NC_006814_3_1194

8. CDP-diacylglycerol synthetase (n-C12:0) (rxn08306_c0), EC 2.7.7.41
   CTP + 1,2-didodecanoyl-sn-glycerol 3-phosphate -> PPi + H+ + CDP-1,2-didodecanoylglycerol  (cytosol)
   Genes: NC_006814_3_1194

9. 1-tetradec-7-enoyl-sn-glycerol 3-phosphate O-acyltransferase (n-C14:1) (rxn08085_c0), EC 2.3.1.51
   Tetradecenoyl-ACP + 1-tetradec-7-enoyl-sn-glycerol 3-phosphate -> ACP + 1,2-ditetradec-7-enoyl-sn-glycerol 3-phosphate  (cytosol)

10. CDP-diacylglycerol synthetase (n-C14:1) (rxn08308_c0), EC 2.7.7.41
   CTP + 1,2-ditetradec-7-enoyl-sn-glycerol 3-phosphate -> PPi + H+ + CDP-1,2-ditetradec-7-enoylglycerol  (cytosol)
   Genes: NC_006814_3_1194

11. 1-hexadecanoyl-sn-glycerol 3-phosphate O-acyltransferase (n-C16:0) (rxn08086_c0), EC 2.3.1.51
   Palmitoyl-ACP + 1-hexadecanoyl-sn-glycerol 3-phosphate -> ACP + 1,2-dihexadecanoyl-sn-glycerol 3-phosphate  (cytosol)

12. CDP-diacylglycerol synthetase (n-C16:0) (rxn08309_c0), EC 2.7.7.41
   CTP + 1,2-dihexadecanoyl-sn-glycerol 3-phosphate -> PPi + H+ + CDP-1,2-dihexadecanoylglycerol  (cytosol)
   Genes: NC_006814_3_1194

13. 1-hexadec-7-enoyl-sn-glycerol 3-phosphate O-acyltransferase (n-C16:1) (rxn08087_c0), EC 2.3.1.51
   Hexadecenoyl-ACP + 1-hexadec-9-enoyl-sn-glycerol 3-phosphate -> ACP + 1,2-dihexadec-9-enoyl-sn-glycerol 3-phosphate  (cytosol)

14. CDP-diacylglycerol synthetase (n-C16:1) (rxn08310_c0), EC 2.7.7.41
   CTP + 1,2-dihexadec-9-enoyl-sn-glycerol 3-phosphate -> PPi + H+ + CDP-1,2-dihexadec-9-enoylglycerol  (cytosol)
   Genes: NC_006814_3_1194

15. 1-octadecanoyl-sn-glycerol 3-phosphate O-acyltransferase (n-C18:0) (rxn08088_c0), EC 2.3.1.51
   H+ + Octadecanoyl-ACP + 1-octadecanoyl-sn-glycerol 3-phosphate -> ACP + 1,2-dioctadecanoyl-sn-glycerol 3-phosphate  (cytosol)

16. CDP-diacylglycerol synthetase (n-C18:0) (rxn08311_c0), EC 2.7.7.41
   CTP + 1,2-dioctadecanoyl-sn-glycerol 3-phosphate -> PPi + H+ + CDP-1,2-dioctadecanoylglycerol  (cytosol)
   Genes: NC_006814_3_1194

17. 1-octadec-7-enoyl-sn-glycerol 3-phosphate O-acyltransferase (n-C18:1) (rxn08089_c0), EC 2.3.1.51
   Octadecenoyl-ACP + 1-octadec-11-enoyl-sn-glycerol 3-phosphate -> ACP + 1,2-dioctadec-11-enoyl-sn-glycerol 3-phosphate  (cytosol)

18. CDP-diacylglycerol synthetase (n-C18:1) (rxn08312_c0), EC 2.7.7.41
   CTP + 1,2-dioctadec-11-enoyl-sn-glycerol 3-phosphate -> PPi + H+ + CDP-1,2-dioctadec-11-enoylglycerol  (cytosol)
   Genes: NC_006814_3_1194

19. palmitoyl-1-acylglycerol-3-phosphate O-acyltransferase (rxn10211_c0), EC 2.3.1.51
   1-hexadecanoyl-sn-glycerol 3-phosphate + Palmitoyl-CoA -> CoA + 1,2-dihexadecanoyl-sn-glycerol 3-phosphate  (cytosol)

20. myristoyl-1-acylglycerol-3-phosphate O-acyltransferase (rxn10212_c0), EC 2.3.1.51
   H+ + Myristoyl-CoA + 1-tetradecanoyl-sn-glycerol 3-phosphate -> CoA + 1,2-ditetradecanoyl-sn-glycerol 3-phosphate  (cytosol)

21. stearoyl-1-acylglycerol-3-phosphate O-acyltransferase (rxn10213_c0), EC 2.3.1.51
   H+ + 1-octadecanoyl-sn-glycerol 3-phosphate + strcoa -> CoA + 1,2-dioctadecanoyl-sn-glycerol 3-phosphate  (cytosol)

22. isoheptadecanoyl-1-acylglycerol-3-phosphate O-acyltransferase (rxn10214_c0), EC 2.3.1.51
   fa11coa + 1-isoheptadecanoyl-sn-glycerol 3-phosphate -> H+ + CoA + 1,2-diisoheptadecanoyl-sn-glycerol 3-phosphate  (cytosol)

23. isoheptadecanoyl-phosphatidate cytidylyltransferase (rxn10220_c0), EC 2.7.7.41
   CTP + 1,2-diisoheptadecanoyl-sn-glycerol 3-phosphate <-> PPi + H+ + CDP-1,2-diisoheptadecanoylglycerol  (cytosol)
   Genes: NC_006814_3_1194

24. anteisoheptadecanoyl-1-acylglycerol-3-phosphate O-acyltransferase (rxn10215_c0), EC 2.3.1.51
   fa12coa + 1-anteisoheptadecanoyl-sn-glycerol 3-phosphate -> H+ + CoA + 1,2-dianteisoheptadecanoyl-sn-glycerol 3-phosphate  (cytosol)

25. anteisoheptadecanoyl-phosphatidate cytidylyltransferase (rxn10221_c0), EC 2.7.7.41
   CTP + 1,2-dianteisoheptadecanoyl-sn-glycerol 3-phosphate <-> PPi + H+ + CDP-1,2-dianteisoheptadecanoylglycerol  (cytosol)
   Genes: NC_006814_3_1194

26. isotetradecanoyl-1-acylglycerol-3-phosphate O-acyltransferase (rxn10216_c0), EC 2.3.1.51
   fa1coa + 1-isotetradecanoyl-sn-glycerol 3-phosphate -> H+ + CoA + 1,2-diisotetradecanoyl-sn-glycerol 3-phosphate  (cytosol)

27. isotetradecanoyl-phosphatidate cytidylyltransferase (rxn10222_c0), EC 2.7.7.41
   CTP + 1,2-diisotetradecanoyl-sn-glycerol 3-phosphate <-> PPi + H+ + CDP-1,2-diisotetradecanoylglycerol  (cytosol)
   Genes: NC_006814_3_1194

28. isopentadecanoyl-1-acylglycerol-3-phosphate O-acyltransferase (rxn10217_c0), EC 2.3.1.51
   fa3coa + 1-isopentadecanoyl-sn-glycerol 3-phosphate -> H+ + CoA + 1,2-diisopentadecanoyl-sn-glycerol 3-phosphate  (cytosol)

29. isopentadecanoyl-phosphatidate cytidylyltransferase (rxn10223_c0), EC 2.7.7.41
   CTP + 1,2-diisopentadecanoyl-sn-glycerol 3-phosphate <-> PPi + H+ + CDP-1,2-diisopentadecanoylglycerol  (cytosol)
   Genes: NC_006814_3_1194

30. anteisopentadecanoyl-1-acylglycerol-3-phosphate O-acyltransferase (rxn10218_c0), EC 2.3.1.51
   fa4coa + 1-anteisopentadecanoyl-sn-glycerol 3-phosphate -> H+ + CoA + 1,2-dianteisopentadecanoyl-sn-glycerol 3-phosphate  (cytosol)

31. anteisopentadecanoyl-phosphatidate cytidylyltransferase (rxn10224_c0), EC 2.7.7.41
   CTP + 1,2-dianteisopentadecanoyl-sn-glycerol 3-phosphate <-> PPi + H+ + CDP-1,2-dianteisopentadecanoylglycerol  (cytosol)
   Genes: NC_006814_3_1194

32. isohexadecanoyl-1-acylglycerol-3-phosphate O-acyltransferase (rxn10219_c0), EC 2.3.1.51
   fa6coa + 1-isohexadecanoyl-sn-glycerol 3-phosphate -> H+ + CoA + 1,2-diisohexadecanoyl-sn-glycerol 3-phosphate  (cytosol)

33. isohexadecanoyl-phosphatidate cytidylyltransferase (rxn10225_c0), EC 2.7.7.41
   CTP + 1,2-diisohexadecanoyl-sn-glycerol 3-phosphate <-> PPi + H+ + CDP-1,2-diisohexadecanoylglycerol  (cytosol)
   Genes: NC_006814_3_1194

34. CDP-2-O-(3'-hydroxy)geranyl-3-O-geranyl-sn-glycerol synthase (rxn10457_c0), EC 2.7.7.41
   CTP + 2-O-(3’-hydroxy)geranyl-3-O-geranyl-sn-glycerol -> PPi + CDP-2-O-(3’-hydroxy)geranyl-3-O-geranyl-sn-glycerol  (cytosol)
   Genes: NC_006814_3_1194

Genes: NC_006814_3_647, NC_006814_3_1194